One subsystem of bg11-EX_photon_e:478.046-treatment_3h_34.5Context_Model (extrevaro/e-merlin), a genome-scale metabolic model of an organism or community that the file does not name: 31 reactions and 25 genes.
The model file names no subsystems; reactions are grouped by the subsystem or pathway that their identifiers have in BiGG, VMH, KEGG or MetaCyc, so a group may be only a fragment of its pathway.

1. Aminobutyraldehyde dehydrogenase, EC 1.2.1.-, 1.2.1.19, 1.2.1.3
   H2O + NAD+ + 4-Aminobutanal → 2 H+ + NADH + 4-Aminobutanoate  (cytosol)
   Genes: SGL_RS15360

2. 4-aminobutyrate transaminase, EC 2.6.1.19
   4-Aminobutanoate + 2-Oxoglutarate → L-Glutamate + Succinic semialdehyde  (cytosol)
   Genes: SGL_RS04875

3. Acetylornithine transaminase, EC 2.6.1.11
   N2-Acetyl-L-ornithine + 2-Oxoglutarate ⇌ L-Glutamate + N-Acetyl-L-glutamate 5-semialdehyde  (cytosol)
   Genes: SGL_RS04875

4. N-acetyl-g-glutamyl-phosphate reductase, EC 1.2.1.38
   NADP+ + Phosphate + N-Acetyl-L-glutamate 5-semialdehyde ⇌ H+ + NADPH + N-Acetyl-L-glutamyl 5-phosphate  (cytosol)
   Genes: SGL_RS15325

5. N-acetylglutamate synthase, EC 2.3.1.1
   Acetyl-CoA + L-Glutamate → H+ + N-Acetyl-L-glutamate + CoA  (cytosol)
   Genes: SGL_RS10330

6. Acetylglutamate kinase, EC 2.7.2.8
   ATP C10H12N5O13P3 + N-Acetyl-L-glutamate → ADP C10H12N5O10P2 + N-Acetyl-L-glutamyl 5-phosphate  (cytosol)
   Genes: SGL_RS05885

7. Glutamate 5-kinase, EC 2.7.2.11
   ATP C10H12N5O13P3 + L-Glutamate → ADP C10H12N5O10P2 + L-Glutamate 5-phosphate  (cytosol)
   Genes: SGL_RS04550

8. Glutamate-5-semialdehyde dehydrogenase, EC 1.2.1.41
   H+ + NADPH + L-Glutamate 5-phosphate → NADP+ + Phosphate + L-Glutamate 5-semialdehyde  (cytosol)
   Genes: SGL_RS14025 or SGL_RS14505

9. L-glutamate 5-semialdehyde dehydratase (spontaneous)
   L-Glutamate 5-semialdehyde → H2O + H+ + 1-Pyrroline-5-carboxylate  (cytosol)

10. Pyrroline-5-carboxylate reductase, EC 1.5.1.2
   2 H+ + NADPH + 1-Pyrroline-5-carboxylate → NADP+ + L-Proline  (cytosol)
   Genes: SGL_RS17305

11. Proline dehydrogenase, EC 1.5.-.-, 1.5.99.8
   FAD + L-Proline → H+ + FADH2 + 1-Pyrroline-5-carboxylate  (cytosol)
   Genes: SGL_RS11170

12. Pyrroline-5-carboxylate reductase(nadh), EC 1.5.1.2, 1.5.99.8
   2 H+ + NADH + 1-Pyrroline-5-carboxylate → NAD+ + L-Proline  (cytosol)
   Genes: SGL_RS17305

13. 1-pyrroline-5-carboxylate dehydrogenase, EC 1.2.1.88, 1.5.1.12
   2 H2O + NAD+ + 1-Pyrroline-5-carboxylate → H+ + NADH + L-Glutamate  (cytosol)
   Genes: SGL_RS11170

14. Succinate-semialdehyde dehydrogenase (NADP), EC 1.2.1.16, 1.2.1.79
   H2O + NADP+ + Succinic semialdehyde ⇌ 2 H+ + NADPH + Succinate  (cytosol)
   Genes: SGL_RS12900

15. Carbamoyl-phosphate synthase (glutamine-hydrolysing), EC 6.3.5.5
   H2O + 2 ATP C10H12N5O13P3 + Bicarbonate + L-Glutamine → 2 ADP C10H12N5O10P2 + 2 H+ + Phosphate + L-Glutamate + Carbamoyl phosphate  (cytosol)
   Genes: SGL_RS03590 and SGL_RS14530 and SGL_RS17390

16. Ornithine carbamoyltransferase, EC 2.1.3.3
   Carbamoyl phosphate + Ornithine ⇌ H+ + Phosphate + L-Citrulline  (cytosol)
   Genes: SGL_RS16800

17. Argininosuccinate synthase, EC 6.3.4.5
   ATP C10H12N5O13P3 + L-Aspartate + L-Citrulline → H+ + Diphosphate + AMP C10H12N5O7P + N(omega)-(L-Arginino)succinate  (cytosol)
   Genes: SGL_RS18195

18. Argininosuccinate lyase, EC 4.3.2.1
   N(omega)-(L-Arginino)succinate ⇌ Fumarate + L-Arginine  (cytosol)
   Genes: SGL_RS05520

19. Arginine decarboxylase, EC 4.1.1.19
   H+ + L-Arginine → Agmatine + CO2  (cytosol)
   Genes: SGL_RS01915 and SGL_RS17330

20. Agmatinase, EC 3.5.3.11
   H2O + Agmatine → Putrescine + Urea CH4N2O  (cytosol)
   Genes: SGL_RS02550

21. Spermidine synthase, EC 2.5.1.16
   Putrescine + S-Adenosylmethioninamine → H+ + 5-Methylthioadenosine + Spermidine  (cytosol)

22. 5  methylthioadenosine phosphorylase, EC 2.4.2.28
   Phosphate + 5-Methylthioadenosine → Adenine + 5-Methylthio-5-deoxy-D-ribose 1-phosphate  (cytosol)
   Genes: SGL_RS12240

23. 5-methylthioribose-1-phosphate isomerase, EC 5.3.1.23
   5-Methylthio-5-deoxy-D-ribose 1-phosphate → 5-Methylthio-5-deoxy-D-ribulose 1-phosphate  (cytosol)
   Genes: SGL_RS12395

24. GUANIDINOBUTANAMIDE-NH3-RXN, EC 3.5.1.4
   H2O + 4 Guanidinobutanamide C5H13N4O → Ammonium + 4 Guanidinobutanoate C5H11N3O2  (cytosol)
   Genes: SGL_RS15160

25. L hydroxyproline reductase  NAD, EC 1.5.1.12, 1.5.1.2
   2 H+ + NADH + L 1 Pyrroline 3 hydroxy 5 carboxylate C5H6NO3 → NAD+ + Trans 4 Hydroxy L proline C5H9NO3  (cytosol)
   Genes: SGL_RS17305

26. L hydroxyproline reductase  NADP, EC 1.5.1.12, 1.5.1.2
   2 H+ + NADPH + L 1 Pyrroline 3 hydroxy 5 carboxylate C5H6NO3 → NADP+ + Trans 4 Hydroxy L proline C5H9NO3  (cytosol)
   Genes: SGL_RS17305

27. Ornithine transaminase, EC 2.6.1.13
   2-Oxoglutarate + Ornithine → L-Glutamate + L-Glutamate 5-semialdehyde  (cytosol)
   Genes: SGL_RS04875

28. N4 AcetylaminobutanalNAD oxidoreductase, EC 1.2.1.3
   H2O + NAD+ + N4 Acetylaminobutanal C6H11NO2 → 2 H+ + NADH + 4 Acetamidobutanoate C6H10NO3  (cytosol)
   Genes: SGL_RS15360

29. Adenosylmethionine decarboxylase, EC 4.1.1.50
   H+ + S-Adenosyl-L-methionine → CO2 + S-Adenosylmethioninamine  (cytosol)

30. L-1-pyrroline-3-hydroxy-5-carboxylate dehydrogenase, EC 1.2.1.88, 1.5.1, 1.5.1.12
   2 H2O + NAD+ + L 1 Pyrroline 3 hydroxy 5 carboxylate C5H6NO3 → H+ + NADH + L erythro 4 Hydroxyglutamate C5H8NO5  (cytosol)
   Genes: SGL_RS11170

31. L erythro 4 Hydroxyglutamate2 oxoglutarate aminotransferase, EC 2.6.1.23
   2-Oxoglutarate + L erythro 4 Hydroxyglutamate C5H8NO5 → L-Glutamate + 4 Hydroxy 2 oxoglutarate C5H4O6  (cytosol)
   Genes: SGL_RS13785 or SGL_RS16530

Genes: SGL_RS15360, SGL_RS05520, SGL_RS01915, SGL_RS17330, SGL_RS18195, SGL_RS04875, SGL_RS05885, SGL_RS03590, SGL_RS14530, SGL_RS17390, SGL_RS10330, SGL_RS02550, SGL_RS15325, SGL_RS15160, SGL_RS13785, SGL_RS16530, SGL_RS04550, SGL_RS14025, SGL_RS14505, SGL_RS17305, SGL_RS16800, SGL_RS11170, SGL_RS12900, SGL_RS12240, SGL_RS12395

Subsystem: Arginine and proline metabolism